A KEGG organism pathway
Organism: Escherichia coli O7:K1 IAI39 (ExPEC) (Prokaryotes > Bacteria > Enterobacteria > Escherichia)
Derived from the reference map by orthology, which does not show that the pathway is active here.

Genes
- rpoB (ECIAI39_4372): RNA polymerase, beta subunit [K03043; EC 2.7.7.6]
- rpoC (ECIAI39_4373): RNA polymerase, beta prime subunit [K03046; EC 2.7.7.6]
- rpoA (ECIAI39_3790): RNA polymerase, alpha subunit [K03040; EC 2.7.7.6]
- rpoZ (ECIAI39_4171): RNA polymerase, omega subunit [K03060; EC 2.7.7.6]

Name of this pathway: RNA polymerase - Escherichia coli O7:K1 IAI39 (ExPEC)
KEGG pathway ect03020
Class: Genetic Information Processing > Transcription
